L-Threonine Degradation to Methylglyoxal (SMP0485627)

Organism: Escherichia coli O157:H7 str. TW14359
Category: Metabolite Pathway / Metabolic
Propagated by homology from SMP0002118

Description
L-threonine is degrade into methylglyoxal (pyruvaldehyde) by first reacting with a NDA dependent threonine dehydrogenase resulting in the release of a hydrogen ion, an NADH and a 2-amino-3-oxobutanoate. The latter compound reacts spontaneously with a hydrogen ion resulting in the release of a carbon dioxide and a aminoacetone. The aminoacetone in turn reacts with an oxygen and a water molecule through an aminoacetone oxidase resulting in the release of a hydrogen peroxide, ammonium and a methylglyoxal which can then be incorporated in the methylglyoxal degradation pathways.

References
PMID 2647748, PMID 8041620, PMID 9278503